One subsystem of AGORA2 Streptococcus mutans NLML8, a genome-scale metabolic model of Streptococcus mutans NLML8, version 2.01: 168 reactions and 123 genes.

reaction | equation | compartment | EC | gene rule | PMID
Demand for ATP, Cytosolic | ATP + H2O -> ADP + H+ + phosphate | cytosol | - | - | -
DNA replication | -> DNA replication | cytosol | - | SMU88_RS03445 and SMU88_RS04060 and (SMU88_RS05235 or WP_002262562.1) and SMU88_RS00390 and SMU88_RS05240 and SMU88_RS09255 and (I6L88_RS00510 or WP_002263999.1 or SMU88_RS01650) and SMU88_RS07005 and SMU88_RS07080 and SMU88_RS08045 and unknown gene and SMU88_RS01225 and SMU88_RS06060 and (SMU88_RS00395 or dnaA) and SMU88_RS04725 and (SMU88_RS0109355 or WP_032526789.1) and (SMU88_RS06805 or WP_002270024.1 or WP_002263166.1) and SMU88_RS09270 and SMU88_RS04095 and (WP_002300224.1 or SMU88_RS08940) and SMU88_RS05915 and (SMU88_RS07355 or WP_032526795.1) and unknown gene | -
Protein biosynthesis | -> Protein biosynthesis | cytosol | - | SMU88_RS06410 and SMU88_RS07420 and SMU88_RS08365 and SMU88_RS06455 and SMU88_RS06465 and SMU88_RS06420 and SMU88_RS00735 and SMU88_RS09210 and SMU88_RS00715 and SMU88_RS06380 and SMU88_RS05020 and (SMU88_RS08050 or fmt) and SMU88_RS02295 and SMU88_RS05520 and SMU88_RS06350 and SMU88_RS04050 and SMU88_RS05420 and SMU88_RS03850 and SMU88_RS02550 and unknown gene and SMU88_RS08300 and SMU88_RS06505 and SMU88_RS05910 and SMU88_RS02245 and SMU88_RS06460 and SMU88_RS06385 and SMU88_RS06475 and SMU88_RS01655 and SMU88_RS07760 and SMU88_RS06430 and SMU88_RS07430 and (SMU88_RS03950 or SMU88_RS03845 or SMU88_RS03315) and SMU88_RS04380 and SMU88_RS08750 and SMU88_RS03340 and SMU88_RS04470 and SMU88_RS04375 and SMU88_RS08375 and SMU88_RS06390 and SMU88_RS00345 and SMU88_RS06500 and SMU88_RS04520 and SMU88_RS07960 and SMU88_RS06395 and SMU88_RS05575 and SMU88_RS02380 and SMU88_RS02385 and SMU88_RS06470 and SMU88_RS03860 and SMU88_RS07565 and SMU88_RS06415 and SMU88_RS06435 and (SMU88_RS08360 or SMU88_RS03865) and SMU88_RS00655 and SMU88_RS04615 and SMU88_RS00985 and SMU88_RS02555 and SMU88_RS05900 and SMU88_RS06520 and SMU88_RS06445 and SMU88_RS05505 and SMU88_RS08745 and SMU88_RS07290 and SMU88_RS06425 and SMU88_RS05705 and SMU88_RS06480 and SMU88_RS08245 and SMU88_RS00660 and SMU88_RS00855 and SMU88_RS06440 and SMU88_RS01645 and SMU88_RS06400 and SMU88_RS00470 and SMU88_RS06450 and SMU88_RS06405 and SMU88_RS06510 and SMU88_RS08370 | -
RNA transcription | -> RNA transcription | cytosol | - | SMU88_RS05935 and SMU88_RS02735 and SMU88_RS05930 and (SMU88_RS05920 or rnc) and SMU88_RS00455 and unknown genes and SMU88_RS01835 and SMU88_RS07550 and (SMU88_RS02275 or WP_002262511.1) and SMU88_RS06515 and SMU88_RS07950 and SMU88_RS07945 | -
Boundary reactions, cytosol, leaves the system: 2-(Hydroxymethyl)phenol; 5-Methylthio-D-ribose; Hydroquinone; teichuronic acid (GlcA + GalNac, 45 repeating unit).
Boundary reactions, cytosol, both ways: 4,5-dihydroxy-2,3-pentanedione; Produced biomass; Peptidoglycan polymer (n-1 subunits).
Boundary reactions, extracellular space, both ways: 4-Aminobenzoate; 4-Amino-5-hydroxymethyl-2-methylpyrimidine; 7-Aminoclonazepam; chenodeoxycholate; L-cysteate(1-); Acetate; Acetaldehyde; N-acetyl-D-glucosamine; (R)-Acetoin; Adenine; Adenosylcobalamin; L-alanine; L-alanyl-L-aspartate; L-alanyl-L-glutamine; L-alanyl-L-glutamate; L-alanylglycine; L-alanyl-L-histidine; L-alanyl-L-leucine; L-alanyl-L-threonine; 7-Amino Nitrozepam; L-arabinose; Arbutin; L-arginine; Arsenobetaine; L-aspartate; Biotin; butanesulfonate; benzoate; Benzamide; calcium(2+); Cadmium; cellobiose; L-cysteinylglycine; Chloramphenicol; Choline; Cholate; Choline sulfate; Citrate; Chloride; Carbon dioxide; Co2+; L-Carnitine; crotonobetaine; Cu2+; L-cysteine; Clonazepam; deoxycholic acid; Gemcitabine; 2,2-Difluorodeoxyuridine; glycochenodeoxycholate; Diacetyl; ethanesulfonate; Ethanol; Fe2+; Fe3+; Ferrichrome; Folate; Formate; D-Fructose; D-Galactose; galactitol; D-Glucosamine; gamma-butyrobetaine; glycocholate; D-glucose; L-glutamine; L-glutamate; Glycine; Glycyl-L-asparagine; Glycyl-L-aspartate; glycine betaine; Gly-Cys; Glycyl-L-glutamine; Glycyl-L-glutamate; Glycylleucine; Glycyl-L-methionine; Glycylphenylalanine; Glycylproline; Glycyl-L-tyrosine; Guanine; proton; Water; Hydrogen sulfide; hexanesulfonate; Hg2+; L-histidine; L-isoleucine; Chicory inulin; Isethionic acid; potassium; Kestose (2 fru, 1 glc inulin-type fructo-oligosaccharide); Kestopentaose (4 fru, 1 glc inulin-type fructo-oligosaccharide); Kestotetraose (3 fru, 1 glc inulin-type fructo-oligosaccharide); L-lactate; Lactose; L-leucine; L-lysine; Maltose; Maltohexaose; maltotriose; D-Mannose; mannotriose (beta-1,4); Melibiose; D-Methionine; L-methionine; L-methionyl-L-alanine; L-methionine-R-sulfoxide; L-Methionine Sulfoxide; magnesium; Mn2+; D-Mannitol; 3-(n-Morpholino)Propanesulfonic Acid; Menaquinone 7; methanesulfonate; Nicotinate; Nicotinamide; Nitrosochloramphenicol; Ammonium; NMN; Nitrazepam, Benzalin, Neozepam; O2; Lead; L-phenylalanine; Protoheme; hydrogenphosphate; (R)-Pantothenate; L-proline; Putrescine; Pyridoxamine; Pyridoxine; Ubiquinone-8; Raffinose; Riboflavin; Salicin; D-glucitol; L-serine; sulfate; Spermidine; starch, structure 1 (1,6-{7[1,4-Glc], 4[1,4-Glc]}); starch, structure 2 (1,6-{2[1,4-Glc], [1,4-Glc]}); Stachyose; Succinate; Sucrose; sulfoacetate; Taurine; taurocholate; taurochenodeoxycholate; Taurodeoxycholic acid; Thiamin; L-threonine.
Boundary reactions, extracellular space, both ways: Trehalose; L-tryptophan; L-tyrosine; uracil; L-valine; xylitol; Zinc.

Genes: SMU88_RS03445, SMU88_RS04060, SMU88_RS05235, WP_002262562.1, SMU88_RS00390, SMU88_RS05240, SMU88_RS09255, I6L88_RS00510, WP_002263999.1, SMU88_RS01650, SMU88_RS07005, SMU88_RS07080, SMU88_RS08045, SMU88_RS01225, SMU88_RS06060, SMU88_RS00395, dnaA, SMU88_RS04725, SMU88_RS0109355, WP_032526789.1, SMU88_RS06805, WP_002270024.1, WP_002263166.1, SMU88_RS09270, SMU88_RS04095, WP_002300224.1, SMU88_RS08940, SMU88_RS05915, SMU88_RS07355, WP_032526795.1, SMU88_RS06410, SMU88_RS07420, SMU88_RS08365, SMU88_RS06455, SMU88_RS06465, SMU88_RS06420, SMU88_RS00735, SMU88_RS09210, SMU88_RS00715, SMU88_RS06380, SMU88_RS05020, SMU88_RS08050, fmt, SMU88_RS02295, SMU88_RS05520, SMU88_RS06350, SMU88_RS04050, SMU88_RS05420, SMU88_RS03850, SMU88_RS02550, SMU88_RS08300, SMU88_RS06505, SMU88_RS05910, SMU88_RS02245, SMU88_RS06460, SMU88_RS06385, SMU88_RS06475, SMU88_RS01655, SMU88_RS07760, SMU88_RS06430, SMU88_RS07430, SMU88_RS03950, SMU88_RS03845, SMU88_RS03315, SMU88_RS04380, SMU88_RS08750, SMU88_RS03340, SMU88_RS04470, SMU88_RS04375, SMU88_RS08375, SMU88_RS06390, SMU88_RS00345, SMU88_RS06500, SMU88_RS04520, SMU88_RS07960, SMU88_RS06395, SMU88_RS05575, SMU88_RS02380, SMU88_RS02385, SMU88_RS06470, SMU88_RS03860, SMU88_RS07565, SMU88_RS06415, SMU88_RS06435, SMU88_RS08360, SMU88_RS03865, SMU88_RS00655, SMU88_RS04615, SMU88_RS00985, SMU88_RS02555, SMU88_RS05900, SMU88_RS06520, SMU88_RS06445, SMU88_RS05505, SMU88_RS08745, SMU88_RS07290, SMU88_RS06425, SMU88_RS05705, SMU88_RS06480, SMU88_RS08245, SMU88_RS00660, SMU88_RS00855, SMU88_RS06440, SMU88_RS01645, SMU88_RS06400, SMU88_RS00470, SMU88_RS06450, SMU88_RS06405, SMU88_RS06510, SMU88_RS08370, SMU88_RS05935, SMU88_RS02735, SMU88_RS05930, SMU88_RS05920, rnc, SMU88_RS00455, SMU88_RS01835, SMU88_RS07550, SMU88_RS02275, WP_002262511.1, SMU88_RS06515, SMU88_RS07950, SMU88_RS07945

Subsystem: Exchange/demand reaction